One subsystem of EMBL GEMs Corynebacterium jeikeium K411, a genome-scale metabolic model of Corynebacterium jeikeium K411: 47 reactions and 23 genes.
The model file names no subsystems; reactions are grouped by the subsystem or pathway that their identifiers have in BiGG, VMH, KEGG or MetaCyc, so a group may be only a fragment of its pathway.

1. N-acetylglucosamine-6-phosphate deacetylase, EC 3.5.1.25
   N-Acetyl-D-glucosamine 6-phosphate + H2O => Acetate + D-Glucosamine 6-phosphate  (cytosol)

2. Alcohol dehydrogenase (methanol), EC 1.1.1.244
   Methanol + NAD+ <=> Formaldehyde + H+ + NADH  (cytosol)
   Genes: CJEIK_RS10740 [WP_005292312_1]

3. Aldehyde dehydrogenase (propanal, NADP)
   H2O + NADP+ + Propanal => 2 H+ + NADPH + Propionate (n-C3:0)  (cytosol)
   Genes: WP_011272927.1

4. Acetate-CoA ligase (ADP-forming), EC 6.2.1.13
   ATP + CoA + Propionate (n-C3:0) => ADP + Phosphate + Propanoyl-CoA  (cytosol)

5. Pyruvate synthase
   2-Oxobutanoate + CoA + Ferredoxin (oxidized form 4:2) <=> CO2 + H+ + Propanoyl-CoA + Ferredoxin (reduced form 4:2)  (cytosol)

6. Propanoyl-CoA: succinate CoA-transferase, EC 2.8.3.1
   Propanoyl-CoA + Succinate => Propionate (n-C3:0) + Succinyl-CoA  (cytosol)
   Genes: CJEIK_RS01970 [WP_011273083_1]

7. Propionate kinase, EC 2.7.2.15
   ADP + Propanoyl phosphate <=> ATP + Propionate (n-C3:0)  (cytosol)

8. Phosphate acetyltransferase, EC 2.3.1.8
   Phosphate + Propanoyl-CoA => CoA + Propanoyl phosphate  (cytosol)
   Genes: WP_011272971.1

9. Cytidine hydrolase, EC 3.2.2.8
   Cytidine + H2O => Cytosine + D-Ribose  (cytosol)
   Genes: WP_011274329.1

10. Ribokinase, EC 2.7.1.15
   ATP + D-Ribose => ADP + H+ + Alpha-D-Ribose 5-phosphate  (cytosol)
   Genes: WP_011274328.1

11. Deoxyribokinase, EC 2.7.1.15
   ATP + Deoxyribose => 2-Deoxy-D-ribose 5-phosphate + ADP + H+  (cytosol)
   Genes: WP_011274328.1

12. Deoxyribose-phosphate aldolase, EC 4.1.2.4
   2-Deoxy-D-ribose 5-phosphate => Acetaldehyde + Glyceraldehyde 3-phosphate  (cytosol)
   Genes: deoC [WP_005292177_1]

13. Aldehyde dehydrogenase (acetaldehyde, NAD), EC 1.2.1.5
   Acetaldehyde + H2O + NAD+ => Acetate + 2 H+ + NADH  (cytosol)
   Genes: WP_011272927.1

14. Aldehyde dehydrogenase (acetaldehyde, NADP), EC 1.2.1.5
   Acetaldehyde + H2O + NADP+ => Acetate + 2 H+ + NADPH  (cytosol)
   Genes: WP_011272927.1

15. Formyl-CoA Transferase, EC 2.8.3.16
   Formyl-CoA + Oxalate <=> Formate + Oxalyl-CoA  (cytosol)
   Genes: CJEIK_RS01010 [WP_005297086_1]

16. Fructose-1-phosphate kinase, EC 2.7.1.56
   ATP + D-Fructose 1-phosphate => ADP + D-Fructose 1,6-bisphosphate + H+  (cytosol)

17. Galactokinase, EC 2.7.1.6
   ATP + D-Galactose <=> ADP + Alpha-D-Galactose 1-phosphate + H+  (cytosol)
   Genes: WP_011273003.1

18. Glycerol kinase, EC 2.7.1.30
   ATP + Glycerol => ADP + Glycerol 3-phosphate + H+  (cytosol)
   Genes: WP_011274045.1

19. Gluconokinase, EC 2.7.1.12
   ATP + D-Gluconate => 6-Phospho-D-gluconate + ADP + H+  (cytosol)
   Genes: WP_011273080.1

20. Hydroxypyruvate isomerase, EC 5.3.1.22
   Hydroxypyruvate <=> 2-Hydroxy-3-oxopropanoate  (cytosol)
   Genes: WP_041626165.1

21. Tartronate semialdehyde reductase, EC 1.1.1.60
   2-Hydroxy-3-oxopropanoate + H+ + NADH <=> (R)-Glycerate + NAD+  (cytosol)

22. Lactaldehyde dehydrogenase, EC 1.2.1.22
   H2O + L-Lactaldehyde + NAD+ => 2 H+ + L-Lactate + NADH  (cytosol)
   Genes: WP_011272927.1

23. Lacaldehyde reductase (S-propane-1,2-diol forming), EC 1.1.1.77
   H+ + L-Lactaldehyde + NADH <=> (S)-Propane-1,2-diol + NAD+  (cytosol)

24. Phosphoglycolate phosphatase, EC 3.1.3.18
   2-Phosphoglycolate + H2O => Glycolate + Phosphate  (cytosol)
   Genes: WP_011273289.1

25. Phosphomannomutase, EC 5.4.2.8
   D-Mannose 1-phosphate <=> D-Mannose 6-phosphate  (cytosol)
   Genes: glmM [WP_005291839_1] or WP_011274023.1 or WP_011274049.1

26. Mannose-6-phosphate isomerase, EC 5.3.1.8
   D-Mannose 6-phosphate <=> D-Fructose 6-phosphate  (cytosol)
   Genes: WP_011274022.1

27. Mannose 6-phosphate phosphatase
   H2O + D-Mannose 6-phosphate => D-Mannose + Phosphate  (cytosol)
   Genes: WP_011273457.1

28. Hexokinase (D-mannose:ATP), EC 2.7.1.7
   ATP + D-Mannose => ADP + H+ + D-Mannose 6-phosphate  (cytosol)

29. Ribose 1-phosphokinase
   ATP + Alpha-D-Ribose 1-phosphate => ADP + H+ + D-Ribose 1,5-bisphosphate  (cytosol)

30. Ribose-1,5-bisphosphokinase, EC 2.7.4.23
   ATP + D-Ribose 1,5-bisphosphate => ADP + 5-Phospho-alpha-D-ribose 1-diphosphate  (cytosol)

31. Alpha,alpha-trehalase, EC 3.2.1.28
   H2O + Trehalose => 2 D-Glucose  (cytosol)

32. UDPglucose 4-epimerase, EC 5.1.3.2
   UDPglucose <=> UDPgalactose  (cytosol)
   Genes: WP_049780547.1

33. Uridine hydrolase, EC 3.2.2.3
   H2O + Uridine => D-Ribose + Uracil  (cytosol)
   Genes: WP_011274329.1

34. Amylomaltase (maltotriose), EC 2.4.1.25
   Maltose + Maltotriose => D-Glucose + Maltotetraose  (cytosol)
   Genes: WP_011273240.1

35. Amylomaltase (maltotetraose), EC 2.4.1.25
   Maltose + Maltotetraose => D-Glucose + Maltopentaose  (cytosol)
   Genes: WP_011273240.1

36. Amylomaltase (maltopentaose), EC 2.4.1.25
   Maltose + Maltopentaose => D-Glucose + Maltohexaose  (cytosol)
   Genes: WP_011273240.1

37. Amylomaltase (maltohexaose), EC 2.4.1.25
   Maltose + Maltohexaose => D-Glucose + Maltoheptaose  (cytosol)
   Genes: WP_011273240.1

38. Maltodextrin glucosidase (maltoheptaose), EC 3.2.1.20
   H2O + Maltoheptaose => D-Glucose + Maltohexaose  (cytosol)

39. Maltodextrin phosphorylase (maltohexaose), EC 2.4.1.1
   Maltohexaose + Phosphate <=> D-Glucose 1-phosphate + Maltopentaose  (cytosol)
   Genes: WP_011273766.1

40. Maltodextrin phosphorylase (maltopentaose), EC 2.4.1.1
   Maltopentaose + Phosphate <=> D-Glucose 1-phosphate + Maltotetraose  (cytosol)
   Genes: WP_011273766.1

41. Maltodextrin phosphorylase (maltoheptaose), EC 2.4.1.1
   Maltoheptaose + Phosphate <=> D-Glucose 1-phosphate + Maltohexaose  (cytosol)
   Genes: WP_011273766.1

42. Phosphoglucomutase, EC 5.4.2.5
   D-Glucose 1-phosphate <=> D-Glucose 6-phosphate  (cytosol)
   Genes: WP_011273147.1

43. Alpha,alpha-trehalose-phosphate synthase (UDP-forming), EC 2.4.1.15
   D-Glucose 6-phosphate + UDPglucose => H+ + Alpha,alpha'-Trehalose 6-phosphate + UDP  (cytosol)
   Genes: WP_011273044.1

44. Trehalose-6-phosphate hydrolase, EC 3.2.1.93
   H2O + Alpha,alpha'-Trehalose 6-phosphate => D-Glucose 6-phosphate + D-Glucose  (cytosol)

45. Maltodextrin glucosidase (maltotetraose)
   H2O + Maltotetraose => D-Glucose + Maltotriose  (cytosol)

46. Maltodextrin glucosidase (maltotriose), EC 3.2.1.20
   H2O + Maltotriose => D-Glucose + Maltose  (cytosol)

47. Maltodextrin glucosidase (maltopentaose), EC 3.2.1.74
   H2O + Maltopentaose => D-Glucose + Maltotetraose  (cytosol)

Genes: CJEIK_RS10740, WP_011272927.1, WP_011273240.1, WP_011274329.1, WP_011274328.1, deoC, CJEIK_RS01010, WP_011273003.1, WP_011274045.1, WP_011273080.1, WP_041626165.1, WP_011274022.1, WP_011273766.1, WP_011273457.1, WP_011273289.1, WP_011273147.1, glmM, WP_011274023.1, WP_011274049.1, CJEIK_RS01970, WP_011272971.1, WP_011273044.1, WP_049780547.1

Subsystem: Alternate Carbon Metabolism